AGORA2 Salmonella enterica subsp enterica serovar Enteritidis str 08 0128: Glutathione metabolism
Organism: Salmonella enterica subsp enterica serovar Enteritidis str 08 0128
8 reactions and 12 genes.

reaction | equation | compartment | EC | gene rule | PMID
5GLUP5T1: (5-Glutamyl)-peptide:amino-acid 5-glutamyltransferase | L-3-Cyanoalanine + L-glutamate + H+ ⇌ gamma-Glutamyl-beta-cyanoalanine + H2O | cytosol | 2.3.2.2 | YS5_RS0105660 | -
5GLUP5T2: (5-Glutamyl)-peptide:amino-acid 5-glutamyltransferase | L-3-Cyanoalanine + L-glutamate + 2 H+ → gamma-Glutamyl-3-aminopropiononitrile + CO2 + H2O | cytosol | 2.3.2.2 | YS5_RS0105660 | -
AMPTASECG: Alanyl Aminopeptidase (Cys-Gly) | L-cysteinylglycine + H2O → L-cysteine + Glycine | cytosol | 3.4.11.1, 3.4.11.2, 3.4.11.23, 3.4.13.-, 3.4.13.18 | YS5_RS0113645 or YS5_RS0112420 or YS5_RS0117670 or YS5_RS0116310 or YS5_RS0120125 or YS5_RS0116875 or (YS5_RS0118865 or YS5_RS0120125) | -
GLUCYS: Gamma-Glutamylcysteine Synthetase | ATP + L-cysteine + L-glutamate → ADP + gamma-L-Glutamyl-L-cysteine + H+ + phosphate | cytosol | 6.3.2.2 | YS5_RS0111695 | -
GTHS: Glutathione Synthetase | ATP + gamma-L-Glutamyl-L-cysteine + Glycine → ADP + Reduced glutathione + H+ + phosphate | cytosol | 6.3.2.3 | YS5_RS0107830 | -
GTHP: Glutathione Peroxidase | 2 Reduced glutathione + Hydrogen peroxide → Oxidized glutathione + 2 H2O | cytosol | 1.11.1.9 | YS5_RS0103555 | -
GTHRD: glutathione disulfide reductase | 2 Reduced glutathione + NADP+ ⇌ Oxidized glutathione + H+ + NADPH | cytosol | 1.8.1.7 | YS5_RS0105890 | -
GGTA: Gamma-glutamyltransferase | L-cysteinylglycine + L-glutamate → Reduced glutathione + H2O | cytosol | 2.3.2.2 | YS5_RS0105660 | -

Genes: YS5_RS0105660, YS5_RS0113645, YS5_RS0112420, YS5_RS0117670, YS5_RS0116310, YS5_RS0120125, YS5_RS0116875, YS5_RS0118865, YS5_RS0111695, YS5_RS0103555, YS5_RS0105890, YS5_RS0107830